# O-Antigen nucleotide sugar biosynthesis - Corynebacterium pseudotuberculosis CIP 52.97
KEGG pathway coi00541
Organism: Corynebacterium pseudotuberculosis CIP 52.97 (Prokaryotes > Bacteria > Actinomycetota > Corynebacterium)
Genes are placed on KEGG's reference pathway by orthology. The organism may not use every step.
Class: Metabolism > Glycan biosynthesis and metabolism

[dTDP-L-Rha biosynthesis, Glc-1P => dTDP-L-Rha (module M00793, complete in this genome)]
1) D-Glucose 1-phosphate => dTDP-glucose. dTTP + D-Glucose 1-phosphate <=> Diphosphate + dTDP-glucose (R02328, EC 2.7.7.24). Catalysed by glucose-1-phosphate thymidylyltransferase: rfbA (CPCIP5297_01260).
2) dTDP-glucose => dTDP-4-oxo-6-deoxy-D-glucose. dTDP-glucose <=> dTDP-4-oxo-6-deoxy-D-glucose + H2O (R06513, EC 4.2.1.46). Catalysed by dTDP-glucose 4,6-dehydratase: rfbB (CPCIP5297_01270).
3) dTDP-4-oxo-6-deoxy-D-glucose <=> dTDP-4-dehydro-beta-L-rhamnose (R06514, EC 5.1.3.13). Catalysed by dTDP-4-dehydrorhamnose 3,5-epimerase/reductase: rfbD (CPCIP5297_01265).
4) dTDP-4-dehydro-beta-L-rhamnose => dTDP-L-rhamnose. dTDP-L-rhamnose + NADP+ <=> dTDP-4-dehydro-beta-L-rhamnose + NADPH + H+ (R02777, EC 1.1.1.133). Catalysed by dTDP-4-dehydrorhamnose 3,5-epimerase/reductase: rfbD.

[Further reactions]
UDP-glucose => UDP-glucuronate. UDP-glucose + H2O + 2 NAD+ <=> UDP-glucuronate + 2 NADH + 2 H+ (R00286, EC 1.1.1.22). Catalysed by UDPglucose 6-dehydrogenase: CPCIP5297_09980.
D-Mannose 1-phosphate <=> GDP-mannose. GTP + D-Mannose 1-phosphate <=> Diphosphate + GDP-mannose (R00885, EC 2.7.7.13). Catalysed by mannose-1-phosphate guanylyltransferase: CPCIP5297_02680.
D-Glucose 1-phosphate <=> UDP-glucose. UTP + D-Glucose 1-phosphate <=> Diphosphate + UDP-glucose (R00289, EC 2.7.7.9). Catalysed by UTP--glucose-1-phosphate uridylyltransferase: CPCIP5297_03500.
N-Acetyl-alpha-D-glucosamine 1-phosphate => UDP-N-acetyl-alpha-D-glucosamine. UTP + N-Acetyl-alpha-D-glucosamine 1-phosphate <=> Diphosphate + UDP-N-acetyl-alpha-D-glucosamine (R00416, EC 2.7.7.23). Catalysed by bifunctional UDP-N-acetylglucosamine pyrophosphorylase / glucosamine-1-phosphate N-acetyltransferase: glmU (CPCIP5297_03695).

[Modules complete in this genome]
dTDP-L-Rha biosynthesis, Glc-1P => dTDP-L-Rha (M00793)
